One subsystem of PlantCoreMetabolism v2.1.0 (corihart/Thesis_code), a genome-scale metabolic model of an organism or community that the file does not name: 8 reactions.

1. 1.2.1.2-RXN:NIL
   NAD + Formate => CARBON-DIOXIDE + NADH  (plastid)

2. 1.2.1.2-RXN:NIL
   Formate + NAD => NADH + CARBON-DIOXIDE  (mitochondrion)

3. FORMATETHFLIG-RXN:Formate--tetrahydrofolate ligase, EC 6.3.4.3
   Tetrahydrofolate [plastid] + Formate [plastid] + ATP [plastid] + 1.11 H+ [cytoplasm] => 10-FORMYL-THF [plastid] + ADP [plastid] + Pi [cytoplasm] + H+ [plastid]

4. GLYOHMETRANS-RXN:NIL, EC 2.1.2.1
   L-Serine + Tetrahydrofolate <=> Glycine + H2O + METHYLENE-THF  (cytoplasm)

5. METHYLENETHFDEHYDROG-NADP-RXN:Methylenetetrahydrofolate dehydrogenase (NADP+), EC 1.5.1.5
   NADP + METHYLENE-THF => 5-10-METHENYL-THF + NADPH + 0.68 H+  (cytoplasm)

6. METHENYLTHFCYCLOHYDRO-RXN:Methenyltetrahydrofolate cyclohydrolase, EC 3.5.4.9
   5-10-METHENYL-THF + H2O => 10-FORMYL-THF + 0.32 H+  (cytoplasm)

7. GLYOHMETRANS-RXN:NIL, EC 2.1.2.1
   L-Serine + Tetrahydrofolate + 0.1 H+ <=> H2O + METHYLENE-THF + Glycine  (mitochondrion)

8. GLYOHMETRANS-RXN:NIL, EC 2.1.2.1
   Tetrahydrofolate + L-Serine + 0.18 H+ <=> Glycine + H2O + METHYLENE-THF  (plastid)

Subsystem: purinedegradationII(anaerobic)